Pathway: Monobactam biosynthesis - Streptococcus mutans UA159 (serotype c)
KEGG pathway smu00261
Organism: Streptococcus mutans UA159 (serotype c) (Prokaryotes > Bacteria > Bacilli > Streptococcus)
Projected from a reference pathway through KEGG orthologs, so not all of it need apply to this organism.
Class: Metabolism > Biosynthesis of other secondary metabolites

## Reactions
  L-Aspartate => 4-Phospho-L-aspartate. ATP + L-Aspartate <=> ADP + 4-Phospho-L-aspartate (R00480, EC 2.7.2.4). Catalysed by aspartate kinase: akh (SMU_1748).
  Pyruvate + L-Aspartate 4-semialdehyde => (2S,4S)-4-Hydroxy-2,3,4,5-tetrahydrodipicolinate. L-Aspartate 4-semialdehyde + Pyruvate <=> (2S,4S)-4-Hydroxy-2,3,4,5-tetrahydrodipicolinate + H2O (R10147, EC 4.3.3.7). Catalysed by 4-hydroxy-tetrahydrodipicolinate synthase: dapA (SMU_990).
  (2S,4S)-4-Hydroxy-2,3,4,5-tetrahydrodipicolinate => 2,3,4,5-Tetrahydrodipicolinate. 2,3,4,5-Tetrahydrodipicolinate + NAD+ + H2O <=> (2S,4S)-4-Hydroxy-2,3,4,5-tetrahydrodipicolinate + NADH + H+ (R04198, EC 1.17.1.8). Catalysed by 4-hydroxy-tetrahydrodipicolinate reductase: dapB (SMU_900).
  (2S,4S)-4-Hydroxy-2,3,4,5-tetrahydrodipicolinate => 2,3,4,5-Tetrahydrodipicolinate. 2,3,4,5-Tetrahydrodipicolinate + NADP+ + H2O <=> (2S,4S)-4-Hydroxy-2,3,4,5-tetrahydrodipicolinate + NADPH + H+ (R04199, EC 1.17.1.8). Catalysed by 4-hydroxy-tetrahydrodipicolinate reductase: dapB.

## Other genes on the map
  asd (SMU_989): aspartate-semialdehyde dehydrogenase [K00133; EC 1.2.1.11]
